Path2Models BMID000000142578: Amino sugar and nucleotide sugar metabolism
Organism: Desulfovibrio vulgaris (strain RCH1)
27 reactions and 28 genes.
The model assigns no subsystems; reactions are grouped by the KEGG pathway of their KEGG reaction, so a group may be only a fragment of its pathway. Arrows are two-way because the pipeline did not curate directions.

1. UTP:alpha-D-glucose-1-phosphate uridylyltransferase (MNXR37123_i), EC 2.7.7.9
   H(+) + diphosphate(3-) + UDP-D-glucose(2-) <=> H(+) + UTP (3-) + alpha-D-glucose 1-phosphate(2-)  (intracellular)
   Genes: Deval_1182 or Deval_2152

2. alpha-D-Glucose 1-phosphate 1,6-phosphomutase (MNXR34277_i), EC 5.4.2.10, 5.4.2.2, 5.4.2.5, 5.4.2.6, 5.4.2.8
   alpha-D-glucose 6-phosphate(2-) <=> alpha-D-glucose 1-phosphate(2-)  (intracellular)
   Genes: Deval_0629 or Deval_1859

3. CTP:alpha-D-glucose-1-phosphate cytidylyltransferase (MNXR33817_i), EC 2.7.7.33
   H(+) + diphosphate(3-) + CDP-D-glucose(2-) <=> H(+) + CTP(3-) + alpha-D-glucose 1-phosphate(2-)  (intracellular)
   Genes: Deval_0100

4. UTP:N-acetyl-alpha-D-glucosamine-1-phosphate uridylyltransferase (MNXR5200_i), EC 2.7.7.23
   H(+) + diphosphate(3-) + UDP-N-acetyl-alpha-D-glucosamine(2-) <=> H(+) + UTP (3-) + N-acetyl-alpha-D-glucosamine 1-phosphate(2-)  (intracellular)
   Genes: Deval_2459

5. Acetyl-CoA:D-glucosamine-1-phosphate N-acetyltransferase (MNXR2417_i), EC 2.3.1.157
   H(+) + CoA + N-acetyl-alpha-D-glucosamine 1-phosphate(2-) <=> acetyl-CoA(4-) + alpha-D-glucosamine 1-phosphate(1-)  (intracellular)
   Genes: Deval_2459

6. D-Glucosamine 1-phosphate 1,6-phosphomutase (MNXR4183_i), EC 5.4.2.10, 5.4.2.2
   alpha-D-glucosamine 1-phosphate(1-) <=> 2-ammonio-2-deoxy-D-glucopyranose 6-phosphate(1-)  (intracellular)
   Genes: Deval_1181

7. L-glutamine:D-fructose-6-phosphate isomerase (deaminating) (MNXR37162_i), EC 2.6.1.16
   L-glutamine zwitterion + beta-D-fructofuranose 6-phosphate(2-) <=> 2-ammonio-2-deoxy-D-glucopyranose 6-phosphate(1-) + L-glutamate  (intracellular)
   Genes: Deval_2914

8. D-glucosamine-6-phosphate aminohydrolase (ketol isomerizing) (MNXR37125_i), EC 3.5.99.6
   H2O + 2-ammonio-2-deoxy-D-glucopyranose 6-phosphate(1-) <=> NH4(+) + beta-D-fructofuranose 6-phosphate(2-)  (intracellular)
   Genes: Deval_2914

9. alpha-D-Glucose 6-phosphate ketol-isomerase (MNXR35757_i), EC 5.3.1.9
   beta-D-fructofuranose 6-phosphate(2-) <=> alpha-D-glucose 6-phosphate(2-)  (intracellular)
   Genes: Deval_2978

10. ATP:alpha-D-glucose 6-phosphotransferase (MNXR14890_i), EC 2.7.1.1, 2.7.1.2
   H(+) + alpha-D-glucose 6-phosphate(2-) + ADP <=> ATP + alpha-D-glucose  (intracellular)
   Genes: Deval_0954

11. Polyphosphate:D-glucose 6-phosphotransferase (MNXR14977_i), EC 2.7.1.63
   an oligophosphate + alpha-D-glucose <=> an oligophosphate + alpha-D-glucose 6-phosphate(2-)  (intracellular)
   Genes: Deval_0954

12. D-mannose 6-phosphate 1,6-phosphomutase (MNXR4351_i), EC 5.4.2.8
   alpha-D-mannose 1-phosphate(2-) <=> D-mannopyranose 6-phosphate(2-)  (intracellular)
   Genes: Deval_0629

13. Protein-N(pai)-phosphohistidine:sugar N(pai)-phosphotransferase (MNXR15097_i), EC 2.7.1.69
   2 H(+) + D-mannopyranose 6-phosphate(2-) + Protein histidine <=> D-mannopyranose + Protein N(pi)-phospho-L-histidine  (intracellular)
   Genes: Deval_0763 or Deval_1658 or Deval_1660

14. ATP:D-mannose 6-phosphotransferase (MNXR2949_i), EC 2.7.1.1, 2.7.1.7
   H(+) + D-mannopyranose 6-phosphate(2-) + ADP <=> D-mannopyranose + ATP  (intracellular)
   Genes: Deval_0763 or Deval_1658 or Deval_1660

15. GDP-L-fucose:NADP+ 4-oxidoreductase (3,5-epimerizing) (MNXR2597_i), EC 1.1.1.271
   H(+) + GDP-4-dehydro-6-deoxy-alpha-D-mannose(2-) + NADPH <=> GDP-beta-L-fucose(2-) + NADP(+)  (intracellular)
   Genes: Deval_0117

16. UDP-N-acetylmuramate:NADP+ oxidoreductase (MNXR55988_i), EC 1.1.1.158
   H(+) + UDP-N-acetyl-3-O-(1-carboxylatovinyl)-alpha-D-glucosamine + NADPH <=> NADP(+) + UDP-N-acetyl-alpha-D-muramate  (intracellular)
   Genes: Deval_2307

17. UDP-N-acetylmuramate:NADP+ oxidoreductase (MNXR56251_i), EC 1.1.1.158
   H(+) + NADH(2-) + UDP-N-acetyl-3-O-(1-carboxylatovinyl)-alpha-D-glucosamine <=> UDP-N-acetyl-alpha-D-muramate + NAD(+)  (intracellular)
   Genes: Deval_2307

18. UDP-glucose:NAD+ 6-oxidoreductase (MNXR24865_i), EC 1.1.1.22
   H2O + UDP-D-glucose(2-) + 2 NAD(+) <=> 3 H(+) + 2 NADH(2-) + UDP-alpha-D-glucuronate(3-)  (intracellular)
   Genes: Deval_1400

19. R06894 (MNXR60312_i), EC 1.1.1.-
   H2O + 2 NAD(+) + UDP-N-acetyl-alpha-D-galactosamine <=> 2 H(+) + H(+) + 2 NADH(2-) + UDP-N-2-acetamido-2-deoxy-alpha-D-glucuronate  (intracellular)
   Genes: Deval_2933

20. UDP-glucuronate 4-epimerase (MNXR5459_i), EC 5.1.3.6
   UDP-alpha-D-galacturonate <=> UDP-alpha-D-glucuronate(3-)  (intracellular)
   Genes: Deval_3097

21. GDP-mannose 4,6-hydro-lyase (GDP-4-dehydro-6-deoxy-D-mannose-forming) (MNXR2783_i), EC 4.2.1.47
   H2O + GDP-4-dehydro-6-deoxy-alpha-D-mannose(2-) <=> GDP-alpha-D-mannose  (intracellular)
   Genes: Deval_0410

22. UDP-glucose 4-epimerase (MNXR55998_i), EC 5.1.3.2
   UDP-D-glucose(2-) <=> UDP-alpha-D-galactose  (intracellular)
   Genes: Deval_0309 or Deval_0508 or Deval_1255 or Deval_2768

23. UDP-N-acetyl-D-glucosamine 4-epimerase (MNXR55978_i), EC 5.1.3.2, 5.1.3.7
   UDP-N-acetyl-alpha-D-glucosamine(2-) <=> UDP-N-acetyl-alpha-D-galactosamine  (intracellular)
   Genes: Deval_0289

24. Phosphoenolpyruvate:UDP-N-acetyl-D-glucosamine 1-carboxyvinyl-transferase (MNXR55980_i), EC 2.5.1.7
   UDP-N-acetyl-alpha-D-glucosamine(2-) + phosphoenolpyruvate <=> UDP-N-acetyl-3-O-(1-carboxylatovinyl)-alpha-D-glucosamine + phosphate  (intracellular)
   Genes: Deval_3012

25. phosphoenolpyruvate:N-acetyl-D-mannosamine C-(1-carboxyvinyl)transferase (phosphate-hydrolysing, 2-carboxy-2-oxoethyl-forming) (MNXR59284_i), EC 2.5.1.56, 4.1.3.19
   H2O + N-acetyl-alpha-D-mannosamine + phosphoenolpyruvate <=> N-acetylneuraminate + phosphate  (intracellular)
   Genes: Deval_0315 or Deval_2780

26. CDPglucose 4,6-hydro-lyase (MNXR15051_i), EC 4.2.1.45
   CDP-4-dehydro-6-deoxy-D-glucose(2-) + H2O <=> CDP-D-glucose(2-)  (intracellular)
   Genes: Deval_0101

27. phosphoenolpyruvate:N-acetyl-D-mannosamine-6-phosphate C-(1-carboxyvinyl)transferase (phosphate-hydrolysing, 2-carboxy-2-oxoethyl-forming) (MNXR54955_i), EC 2.5.1.56, 2.5.1.57
   N-acetyl-D-mannosamine-6-phosphate + H2O + phosphoenolpyruvate <=> N-acetylneuraminate-9-phosphate + phosphate  (intracellular)
   Genes: Deval_0315 or Deval_2780